Butanoate metabolism in Yersinia enterocolitica subsp palearctica YE 149
Subsystem of AGORA2 Yersinia enterocolitica subsp palearctica YE 149, a genome-scale metabolic model of Yersinia enterocolitica subsp palearctica YE 149, version 2.01. It holds 7 reactions and 8 genes.

reaction | equation | compartment | EC | gene rule | PMID
3HBCOAE: (S)-3-Hydroxybutanoyl-coa[c] 3-epimerase | (S)-3-hydroxybutanoyl-CoA(4-) <-> (R)-3-hydroxybutanoyl-CoA(4-) | cytosol | 5.1.2.3 | (YE149_RS19725 or YE149_RS04590) or (YE149_RS19725 or YE149_RS04590) | -
ACLDC: acetolactate decarboxylase | (S)-2-Acetolactate + H+ -> (R)-Acetoin + CO2 | cytosol | 4.1.1.5 | YE149_RS05990 or WP_005157472.1 | -
ACOAD2: acyl-CoA dehydrogenase (hexanoyl-CoA) | H+ + trans-Hex-2-enoyl-CoA + NADH <-> Hexanoyl-CoA (n-C6:0CoA) + NAD+ | cytosol | 1.3.8.1 | YE149_RS10685 | -
GLUTACCOACL: Glutaconyl-1-CoA carboxy-lyase | Glutaconoyl-CoA <-> crotonoyl-CoA(4-) + CO2 | cytosol | - | WP_005164836.1 | -
ACOAD1: acyl-CoA dehydrogenase (butanoyl-CoA) | crotonoyl-CoA(4-) + H+ + NADH <-> Butanoyl-CoA + NAD+ | cytosol | 1.3.8.1 | YE149_RS10685 | -
ACOAD1fi: acyl-CoA dehydrogenase (butanoyl-CoA) | Butanoyl-CoA + FAD -> crotonoyl-CoA(4-) + FADH2 | cytosol | - | WP_005156400.1 | -
SSALxr: succinate-semialdehyde dehydrogenase (NAD), reversible | H2O + NAD+ + Succinic semialdehyde <-> 2 H+ + NADH + Succinate | cytosol | 1.2.1.16, 1.2.1.24 | WP_005157433.1 | -

Genes: YE149_RS19725, YE149_RS04590, YE149_RS05990, WP_005157472.1, YE149_RS10685, WP_005156400.1, WP_005164836.1, WP_005157433.1